One subsystem of MCF-7 (SysBioChalmers/EnzymeConstrained_humanModels), a genome-scale metabolic model of Homo sapiens: 53 reactions and 82 genes.

1. (No1)
   inositol-1-phosphate [cytosol] + 0.000925926 prot_Q9NPH2 [extracellular] => glucose-6-phosphate [cytosol]
   Genes: ISYNA1

2. (No1)
   glucose-6-phosphate [cytosol] + 0.000925926 prot_Q9NPH2 [extracellular] => 1D-myo-inositol-3-phosphate [cytosol]
   Genes: ISYNA1

3. (arm)
   1D-myo-inositol-3-phosphate + H2O => pmet_HMR_6571  (cytosol)
   Genes: BPNT2 or IMPA1 or IMPA2

4. (arm)
   H2O + inositol-1-phosphate => pmet_HMR_6540  (cytosol)
   Genes: BPNT2 or IMPA1 or IMPA2

5. (arm)
   1-phosphatidyl-1D-myo-inositol-3,4-bisphosphate + H2O => pmet_HMR_6549  (cytosol)
   Genes: INPP4A or INPP4B

6. (No1)
   1-phosphatidyl-1D-myo-inositol-3,4-bisphosphate [cytosol] + H2O [cytosol] + 1.07666e-06 prot_P60484 [extracellular] => 1-phosphatidyl-1D-myo-inositol-4-phosphate [cytosol] + Pi [cytosol]
   Genes: PTEN

7. (arm)
   1-phosphatidyl-1D-myo-inositol-4-phosphate + H2O => pmet_HMR_6547  (cytosol)
   Genes: MTMR7 or PHPT1 or MTMR1 or MTMR2 or TNS2 or NT5DC3 or FIG4 or PLPPR5 or NT5C or SGPP1 or CTDSPL2 or MTMR6 or DUSP11 or PTPDC1 or SGPP2 or MTMR14 or INPPL1 or PMPCA or INPP5F or NT5M or SACM1L or MDP1

8. (arm)
   1-phosphatidyl-1D-myo-inositol-4-phosphate + ATP => pmet_HMR_6548  (cytosol)
   Genes: PIK3C2A or PIK3C2B

9. (arm)
   1-phosphatidyl-1D-myo-inositol-4-phosphate + ATP => pmet_HMR_6551  (cytosol)
   Genes: PIP5K1A or PIP5KL1 or PIP5K1C

10. (arm)
   1-phosphatidyl-1D-myo-inositol-4-phosphate + H2O => pmet_HMR_8822  (cytosol)
   Genes: PLCB4 or PLCH1 or PLCD4 or PLCG1 or PLCH2 or PLCB3 or PLCD3 or ENSG00000182621 or PLCD1 or ENSG00000197943

11. (arm)
   1-phosphatidyl-1D-myo-inositol-5-phosphate + ATP => pmet_HMR_6554  (cytosol)
   Genes: ENSG00000141720 or PIP4K2A or PIP4K2C

12. (No1)
   H2O [cytosol] + phosphatidylinositol-3,4,5-trisphosphate [cytosol] + 1.07666e-06 prot_P60484 [extracellular] => phosphatidylinositol-4,5-bisphosphate [cytosol] + Pi [cytosol]
   Genes: PTEN

13. (arm)
   H2O + phosphatidylinositol-4,5-bisphosphate => pmet_HMR_6552  (cytosol)
   Genes: SYNJ2 or OCRL or INPP5E or SYNJ1 or INPP5B

14. (arm)
   H2O + phosphatidylinositol-4,5-bisphosphate => pmet_HMR_6553  (cytosol)
   Genes: PIP4P2 or PIP4P1

15. (arm)
   ATP + phosphatidylinositol-4,5-bisphosphate => pmet_HMR_6555  (cytosol)
   Genes: PIK3CB or PIK3R3 or PIK3CA or PIK3R1

16. (arm)
   H2O + phosphatidylinositol-4,5-bisphosphate => pmet_HMR_6559  (cytosol)
   Genes: PLCB4 or PLCH1 or PLCD4 or PLCG1 or PLCH2 or PLCB3 or PLCD3 or ENSG00000182621 or PLCD1 or ENSG00000197943

17. (arm)
   H2O + phosphatidylinositol-3,4,5-trisphosphate => pmet_HMR_6557  (cytosol)
   Genes: MTMR7 or PHPT1 or MTMR1 or MTMR2 or TNS2 or NT5DC3 or FIG4 or PLPPR5 or NT5C or SGPP1 or CTDSPL2 or MTMR6 or DUSP11 or PTPDC1 or SGPP2 or MTMR14 or INPPL1 or PMPCA or INPP5F or NT5M or SACM1L or MDP1

18. (No1)
   H2O [cytosol] + phosphatidylinositol-3,4,5-trisphosphate [cytosol] + 1.07666e-06 prot_P60484 [extracellular] => phosphatidylinositol-3,5-bisphosphate [cytosol] + Pi [cytosol]
   Genes: PTEN

19. (arm)
   H2O + phosphatidylinositol-3,5-bisphosphate => pmet_HMR_6591  (cytosol)
   Genes: MTMR7 or PHPT1 or MTMR1 or MTMR2 or TNS2 or NT5DC3 or FIG4 or PLPPR5 or NT5C or SGPP1 or CTDSPL2 or MTMR6 or DUSP11 or PTPDC1 or SGPP2 or MTMR14 or INPPL1 or PMPCA or INPP5F or NT5M or SACM1L or MDP1

20. (arm)
   ATP + phosphatidylinositol-3,5-bisphosphate => pmet_HMR_6595  (cytosol)
   Genes: PIP5K1A or PIP5KL1 or PIP5K1C

21. (No1)
   1D-myo-inositol-1,4-bisphosphate [cytosol] + H2O [cytosol] + 3.05474e-05 prot_P49441 [extracellular] => 1D-myo-inositol-4-phosphate [cytosol] + Pi [cytosol]
   Genes: INPP1

22. (arm)
   1D-myo-inositol-4-phosphate + H2O => pmet_HMR_6562  (cytosol)
   Genes: BPNT2 or IMPA1 or IMPA2

23. (No1)
   1D-myo-inositol-1,3,4-trisphosphate [cytosol] + ATP [cytosol] + 7.78089e-07 prot_Q13572 [extracellular] => 1D-myo-inositol-1,3,4,5-tetrakisphosphate [cytosol] + ADP [cytosol]
   Genes: ITPK1

24. (No1)
   1D-myo-inositol-1,3,4,5-tetrakisphosphate [cytosol] + H2O [cytosol] + 0.026455 prot_Q9UNW1 [extracellular] => D-myo-inositol-1,4,5-trisphosphate [cytosol] + Pi [cytosol]
   Genes: MINPP1

25. (arm)
   D-myo-inositol-1,4,5-trisphosphate + H2O => pmet_HMR_6560  (cytosol)
   Genes: INPP5A or INPP5K or INPP5J

26. (arm)
   ATP + D-myo-inositol-1,4,5-trisphosphate => pmet_HMR_6563  (cytosol)
   Genes: ITPKC or ITPKA or ITPKB

27. (No1)
   ATP [cytosol] + D-myo-inositol-1,4,5-trisphosphate [cytosol] + 0.000141186 prot_Q8NFU5 [extracellular] => 1D-myo-inositol-1,4,5,6-tetrakisphosphate [cytosol] + ADP [cytosol]
   Genes: IPMK

28. (No1)
   1D-myo-inositol-1,4,5,6-tetrakisphosphate [cytosol] + ATP [cytosol] + 0.000141186 prot_Q8NFU5 [extracellular] => 1D-myo-inositol-1,3,4,5,6-pentakisphosphate [cytosol] + ADP [cytosol]
   Genes: IPMK

29. (No1)
   1D-myo-inositol-1,3,4,5,6-pentakisphosphate [cytosol] + ATP [cytosol] + 0.000378444 prot_Q9H8X2 [extracellular] => ADP [cytosol] + myo-inositol-hexakisphosphate [cytosol]
   Genes: IPPK

30. (arm)
   ATP + myo-inositol-hexakisphosphate => pmet_HMR_7652  (cytosol)
   Genes: IP6K2 or PPIP5K2 or PPIP5K1 or IP6K1

31. (arm)
   1D-myo-inositol-1,3,4,5-tetrakisphosphate + H2O => pmet_HMR_6565  (cytosol)
   Genes: INPP5A or INPP5K or INPP5J

32. (No1)
   1D-myo-inositol-1,3,4-trisphosphate [cytosol] + ATP [cytosol] + 7.78089e-07 prot_Q13572 [extracellular] => 1D-myo-inositol-1,3,4,6-tetrakisphosphate [cytosol] + ADP [cytosol]
   Genes: ITPK1

33. (No1)
   1D-myo-inositol-1,3,4,6-tetrakisphosphate [cytosol] + ATP [cytosol] + 0.000141186 prot_Q8NFU5 [extracellular] => 1D-myo-inositol-1,3,4,5,6-pentakisphosphate [cytosol] + ADP [cytosol]
   Genes: IPMK

34. (No1)
   1D-myo-inositol-1,3,4-trisphosphate [cytosol] + H2O [cytosol] + 3.05474e-05 prot_P49441 [extracellular] => 1D-myo-inositol-3,4-bisphosphate [cytosol] + Pi [cytosol]
   Genes: INPP1

35. (arm)
   1D-myo-inositol-3,4-bisphosphate + H2O => pmet_HMR_6570  (cytosol)
   Genes: INPP4A or INPP4B

36. (No1)
   1-phosphatidyl-1D-myo-inositol-5-phosphate [cytosol] + H2O [cytosol] + 1.07666e-06 prot_P60484 [extracellular] => PI pool [cytosol] + Pi [cytosol]
   Genes: PTEN

37. (No1)
   ATP [cytosol] + PI pool [cytosol] + 0.0150348 prot_Q8NEB9 [extracellular] => 1-phosphatidyl-1D-myo-inositol-3-phosphate [cytosol] + ADP [cytosol]
   Genes: PIK3C3

38. (arm)
   1-phosphatidyl-1D-myo-inositol-3-phosphate + H2O => pmet_HMR_6543  (cytosol)
   Genes: MTMR12 or MTM1

39. (No1)
   1-phosphatidyl-1D-myo-inositol-3-phosphate [cytosol] + ATP [cytosol] + 7.78089e-07 prot_Q9Y2I7 [extracellular] => 1-phosphatidyl-myo-inositol-3,5-bisphosphate [cytosol] + ADP [cytosol]
   Genes: PIKFYVE

40. (arm)
   1-phosphatidyl-myo-inositol-3,5-bisphosphate + H2O => pmet_HMR_6545  (cytosol)
   Genes: MTMR7 or PHPT1 or MTMR1 or MTMR2 or TNS2 or NT5DC3 or FIG4 or PLPPR5 or NT5C or SGPP1 or CTDSPL2 or MTMR6 or DUSP11 or PTPDC1 or SGPP2 or MTMR14 or INPPL1 or PMPCA or INPP5F or NT5M or SACM1L or MDP1

41. (arm)
   1-phosphatidyl-1D-myo-inositol-3-phosphate + ATP => pmet_HMR_8813  (cytosol)
   Genes: PIP5K1A or PIP5KL1 or PIP5K1C

42. (arm)
   1-phosphatidyl-1D-myo-inositol-3-phosphate + ATP => pmet_HMR_8815  (cytosol)
   Genes: PIP5K1A or PIP5KL1 or PIP5K1C

43. (arm)
   ATP + PI pool => pmet_HMR_6546  (cytosol)
   Genes: PI4K2B or PI4KB or PI4K2A or PI4KA

44. (arm)
   ATP + PI pool => pmet_HMR_6579  (cytosol)
   Genes: PIP5K1A or PIP5KL1 or PIP5K1C

45. (arm)
   H2O + PI pool => pmet_HMR_8832  (cytosol)
   Genes: PLCB4 or PLCH1 or PLCD4 or PLCG1 or PLCH2 or PLCB3 or PLCD3 or ENSG00000182621 or PLCD1 or ENSG00000197943

46. (No1)
   1-phosphatidyl-1D-myo-inositol-5-phosphate [endoplasmic reticulum] + H2O [endoplasmic reticulum] + 1.07666e-06 prot_P60484 [extracellular] => PI pool [endoplasmic reticulum] + Pi [endoplasmic reticulum]
   Genes: PTEN

47. (arm)
   ATP + PI pool => pmet_HMR_6581  (endoplasmic reticulum)
   Genes: PIP5K1A or PIP5KL1 or PIP5K1C

48. (No1)
   1-phosphatidyl-1D-myo-inositol-5-phosphate [cytosol] + ATP [cytosol] + 0.0150348 prot_Q8NEB9 [extracellular] => 1-phosphatidyl-myo-inositol-3,5-bisphosphate [cytosol] + ADP [cytosol]
   Genes: PIK3C3

49. (arm)
   1-phosphatidyl-1D-myo-inositol-3,4-bisphosphate + ATP => pmet_HMR_6592  (cytosol)
   Genes: PIP5K1A or PIP5KL1 or PIP5K1C

50. (No1)
   5-pp-inspP5 [cytosol] + H2O [cytosol] + 1.15741e-06 prot_Q9NZJ9 [extracellular] => myo-inositol-hexakisphosphate [cytosol] + Pi [cytosol]
   Genes: NUDT4

51. (arm)
   5-pp-inspP5 + ATP => pmet_HMR_7656  (cytosol)
   Genes: PPIP5K2 or PPIP5K1

52. (No1)
   1-phosphatidyl-1D-myo-inositol-5-phosphate [cytosol] + ATP [cytosol] + 0.0150348 prot_Q8NEB9 [extracellular] => ADP [cytosol] + phosphatidylinositol-3,5-bisphosphate [cytosol]
   Genes: PIK3C3

53. (arm)
   1D-myo-inositol-bisdiphosphate-tetrakisphosphate + 2 H2O => pmet_HMR_8835  (cytosol)
   Genes: IP6K2 or PPIP5K2 or PPIP5K1 or IP6K1

Subsystem: Inositol phosphate metabolism